# Fatty acid biosynthesis - Acinetobacter sp. Ac-14
KEGG pathway acic00061
Organism: Acinetobacter sp. Ac-14 (Prokaryotes > Bacteria > other Gammaproteobacteria > Acinetobacter)
The steps and any description are KEGG's general ones. This genome's genes are matched to them by orthology.
Only part of this genome's gene assignments is listed here.
Class: Metabolism > Lipid metabolism

## Reactions
(3R)-3-Hydroxybutanoyl-[acyl-carrier protein] <=> But-2-enoyl-[acyl-carrier protein]. (3R)-3-Hydroxybutanoyl-[acyl-carrier protein] <=> But-2-enoyl-[acyl-carrier protein] + H2O (R04428, EC 4.2.1.59). Catalysed by 3-hydroxyacyl-[acyl-carrier-protein] dehydratase: fabZ (IOD65_08695).
(3R)-3-Hydroxyhexanoyl-[acyl-carrier protein] <=> trans-Hex-2-enoyl-[acp]. (3R)-3-Hydroxyhexanoyl-[acyl-carrier protein] <=> trans-Hex-2-enoyl-[acp] + H2O (R04954, EC 4.2.1.59). Catalysed by 3-hydroxyacyl-[acyl-carrier-protein] dehydratase: fabZ.
(3R)-3-Hydroxyoctanoyl-[acyl-carrier protein] <=> trans-Oct-2-enoyl-[acp]. (3R)-3-Hydroxyoctanoyl-[acyl-carrier protein] <=> trans-Oct-2-enoyl-[acp] + H2O (R04537, EC 4.2.1.59). Catalysed by 3-hydroxyacyl-[acyl-carrier-protein] dehydratase: fabZ.
(3R)-3-Hydroxydecanoyl-[acyl-carrier protein] <=> trans-Dec-2-enoyl-[acp]. (3R)-3-Hydroxydecanoyl-[acyl-carrier protein] <=> trans-Dec-2-enoyl-[acp] + H2O (R04535, EC 4.2.1.59). Catalysed by 3-hydroxyacyl-[acyl-carrier-protein] dehydratase: fabZ.
(3R)-3-Hydroxydodecanoyl-[acyl-carrier protein] <=> trans-Dodec-2-enoyl-[acp]. (3R)-3-Hydroxydodecanoyl-[acyl-carrier protein] <=> trans-Dodec-2-enoyl-[acp] + H2O (R04965, EC 4.2.1.59). Catalysed by 3-hydroxyacyl-[acyl-carrier-protein] dehydratase: fabZ.
(3R)-3-Hydroxytetradecanoyl-[acyl-carrier protein] <=> trans-Tetradec-2-enoyl-[acp]. (3R)-3-Hydroxytetradecanoyl-[acyl-carrier protein] <=> trans-Tetradec-2-enoyl-[acp] + H2O (R04568, EC 4.2.1.59). Catalysed by 3-hydroxyacyl-[acyl-carrier-protein] dehydratase: fabZ.
(3R)-3-Hydroxypalmitoyl-[acyl-carrier protein] <=> trans-Hexadec-2-enoyl-[acp]. (3R)-3-Hydroxypalmitoyl-[acyl-carrier protein] <=> trans-Hexadec-2-enoyl-[acp] + H2O (R04544, EC 4.2.1.59). Catalysed by 3-hydroxyacyl-[acyl-carrier-protein] dehydratase: fabZ.
Acetyl-CoA <=> Malonyl-CoA. ATP + Acetyl-CoA + HCO3- <=> ADP + Orthophosphate + Malonyl-CoA (R00742, EC 6.4.1.2). Catalysed by acetyl-CoA carboxylase, biotin carboxylase subunit: accC (IOD65_08405); acetyl-CoA carboxylase biotin carboxyl carrier protein: accB (IOD65_08410).
Malonyl-CoA => Malonyl-[acyl-carrier protein]. Malonyl-CoA + Acyl-carrier protein <=> CoA + Malonyl-[acyl-carrier protein] (R01626, EC 2.3.1.39). Catalysed by [acyl-carrier-protein] S-malonyltransferase: fabD (IOD65_15595).
(3R)-3-Hydroxyacyl-[acyl-carrier protein] <=> trans-2,3-Dehydroacyl-[acyl-carrier protein]. (3R)-3-Hydroxyacyl-[acyl-carrier protein] <=> trans-2,3-Dehydroacyl-[acyl-carrier protein] + H2O (R10208, EC 4.2.1.59). Catalysed by 3-hydroxyacyl-[acyl-carrier-protein] dehydratase: fabZ.
(3R)-3-Hydroxyoctadecanoyl-[acyl-carrier protein] <=> (2E)-Octadecenoyl-[acp]. (3R)-3-Hydroxyoctadecanoyl-[acyl-carrier protein] <=> (2E)-Octadecenoyl-[acp] + H2O (R07764, EC 2.3.1.-, 4.2.1.-). Catalysed by 3-hydroxyacyl-[acyl-carrier-protein] dehydratase: fabZ.

## Modules complete in this genome
Fatty acid biosynthesis, elongation (M00083)
